One subsystem of EMBL GEMs Lactobacillus algidus DSM 15638, a genome-scale metabolic model of Lactobacillus algidus DSM 15638: 7 reactions and 4 genes.
The model file names no subsystems; reactions are grouped by the subsystem or pathway that their identifiers have in BiGG, VMH, KEGG or MetaCyc, so a group may be only a fragment of its pathway.

1. Folate reductase, EC 1.5.1.3
   Nicotinamide adenine dinucleotide phosphate - reduced + Folate -> 7,8-Dihydrofolate + Nicotinamide adenine dinucleotide phosphate  (cytosol)

2. Formate-tetrahydrofolate ligase, EC 6.3.4.3
   ATP + Formate + 5,6,7,8-Tetrahydrofolate -> 10-Formyltetrahydrofolate + ADP + Phosphate  (cytosol)
   Genes: folD [WP_057973431_1] or AC19D9_RS07785 [WP_057973517_1]

3. Methenyltetrahydrofolate cyclohydrolase, EC 3.5.4.9
   H2O + 5,10-Methenyltetrahydrofolate <-> 10-Formyltetrahydrofolate + H+  (cytosol)
   Genes: folD [WP_057973431_1] or AC19D9_RS07785 [WP_057973517_1]

4. Glycolaldehyde dehydrogenase, EC 1.2.1.21
   Glycolaldehyde + H2O + Nicotinamide adenine dinucleotide -> Glycolate + 2 H+ + Nicotinamide adenine dinucleotide - reduced  (cytosol)

5. Methylenetetrahydrofolate dehydrogenase (NADP), EC 1.5.1.5
   5,10-Methylenetetrahydrofolate + Nicotinamide adenine dinucleotide phosphate <-> 5,10-Methenyltetrahydrofolate + Nicotinamide adenine dinucleotide phosphate - reduced  (cytosol)
   Genes: folD [WP_057973431_1]

6. Tetrahydrofolate aminomethyltransferase, EC 2.1.2.10
   H2O + 5,10-Methenyltetrahydrofolate -> 5-Formyltetrahydrofolate + H+  (cytosol)
   Genes: WP_083478936.1

7. 5 formethyltetrahydrofolate cyclo ligase, EC 6.3.3.2
   5-Formyltetrahydrofolate + ATP -> ADP + 5,10-Methenyltetrahydrofolate + Phosphate  (cytosol)
   Genes: AC19D9_RS06495 [WP_057973834_1]

Genes: AC19D9_RS06495, folD, AC19D9_RS07785, WP_083478936.1

Subsystem: Folate Metabolism